Inorganic Ion Transport and Metabolism in an organism or community that the file does not name
Subsystem of D2M19 (xinsun12/ChemostatModel_ModularDenitrification_clean), a genome-scale metabolic model of an organism or community that the file does not name. It holds 53 reactions and 56 genes.
The model file names no subsystems; reactions are grouped by the subsystem or pathway that their identifiers have in BiGG, VMH, KEGG or MetaCyc, so a group may be only a fragment of its pathway.

- Arsenate + 2 Reduced glutathione => Arsenite + Oxidized glutathione + H2O in the cytosol. Arsenate reductase (EC 1.20.4.1), encoded by SEED_fig_6666666_289150_peg_3414.
- Calcium [cytosol] + Sodium [periplasm] <=> Sodium [cytosol] + Calcium [periplasm]. Calcium / sodium antiporter (1:1), encoded by SEED_fig_6666666_289150_peg_1111.
- Cadmium [periplasm] => Cadmium [cytosol]. Cadmium (+2) transport in via permease (no H+), encoded by SEED_fig_6666666_289150_peg_3080.
- H+ [cytosol] + 2 Chloride [periplasm] => 2 Chloride [cytosol] + H+ [periplasm]. Chloride transport out via proton antiport (2:1) (periplasm), encoded by SEED_fig_6666666_289150_peg_8.
- ATP [cytosol] + H2O [cytosol] + Co2+ [periplasm] => ADP [cytosol] + Co2+ [cytosol] + H+ [cytosol] + Phosphate [cytosol]. Cobalt II transport via ABC system periplasm I, encoded by SEED_fig_6666666_289150_peg_3068.
- Co2+ [periplasm] => Co2+ [cytosol]. Cobalt transport in via permease (no H+), encoded by SEED_fig_6666666_289150_peg_3080.
- 2 Coprogen + Reduced riboflavin => 2 Coprogen unloaded (no Fe(III)) + 2 Fe2+ + 2 H+ + Riboflavin in the cytosol. Coprogen(Fe(III)) reductase, no gene assigned.
- Coprogen unloaded (no Fe(III)) [cytosol] + H+ [periplasm] => H+ [cytosol] + Coprogen unloaded (no Fe(III)) [periplasm]. Coprogen unloaded secretion, no gene assigned.
- Coprogen unloaded (no Fe(III)) [periplasm] + H+ [periplasm] => H+ [cytosol] + Coprogen unloaded (no Fe(III)) [extracellular space]. Coprogen unloaded secretion (extracellular), no gene assigned.
- Cu2+ [periplasm] => Cu2+ [cytosol]. Copper transport in via permease (no H+), encoded by SEED_fig_6666666_289150_peg_3080.
- Hydrogen cyanide + Thiosulfate => H+ + Sulfite + Thiocyanate in the periplasm. Cyanide sulfurtransferase (periplasmic) (EC 2.8.1.1), encoded by SEED_fig_6666666_289150_peg_271.
- ATP [cytosol] + H2O [cytosol] + Fe2+ [periplasm] => ADP [cytosol] + Fe2+ [cytosol] + H+ [cytosol] + Phosphate [cytosol]. Iron (II) transport via ABC system (periplasm), encoded by SEED_fig_6666666_289150_peg_2271 or SEED_fig_6666666_289150_peg_2957 or SEED_fig_6666666_289150_peg_3821.
- Fe2+ [periplasm] => Fe2+ [cytosol]. Iron (+2) transport in via permease (no H+), encoded by SEED_fig_6666666_289150_peg_3080.
- ATP [cytosol] + H2O [cytosol] + Fe3+ [periplasm] => ADP [cytosol] + Fe3+ [cytosol] + H+ [cytosol] + Phosphate [cytosol]. Iron (III) transport via ABC system (periplasm to cytoplasm) (EC 3.6.3.30), encoded by SEED_fig_6666666_289150_peg_3725 and SEED_fig_6666666_289150_peg_3726 and SEED_fig_6666666_289150_peg_43.
- ATP [cytosol] + H2O [cytosol] + Fe(III)dicitrate [periplasm] => ADP [cytosol] + 2 Citrate [cytosol] + Fe3+ [cytosol] + H+ [cytosol] + Phosphate [cytosol]. Iron transport from ferric-dicitrate via ABC system (periplasm), encoded by (SEED_fig_6666666_289150_peg_683 and SEED_fig_6666666_289150_peg_684) or (SEED_fig_6666666_289150_peg_1358 and SEED_fig_6666666_289150_peg_1360 and SEED_fig_6666666_289150_peg_2095) or (SEED_fig_6666666_289150_peg_683 and SEED_fig_6666666_289150_peg_684 and SEED_fig_6666666_289150_peg_685).
- ATP [cytosol] + H2O [cytosol] + Fe(III)hydroxamate [periplasm] => ADP [cytosol] + Fe(III)hydroxamate [cytosol] + H+ [cytosol] + Phosphate [cytosol]. Ferric-dicitrate transport via ABC system (periplasm), encoded by (SEED_fig_6666666_289150_peg_1358 and SEED_fig_6666666_289150_peg_1360 and SEED_fig_6666666_289150_peg_2095) or (SEED_fig_6666666_289150_peg_1358 and SEED_fig_6666666_289150_peg_2095 and SEED_fig_6666666_289150_peg_2096).
- 2 Fe(III)hydroxamate + Reduced riboflavin => 2 Fe2+ + 2 Fe(III)hydoxamate, unloaded + 2 H+ + Riboflavin in the cytosol. Fe(III)hydroxamate reductase, no gene assigned.
- Fe(III)hydoxamate, unloaded [cytosol] + H+ [periplasm] => H+ [cytosol] + Fe(III)hydoxamate, unloaded [periplasm]. Fe(III)hydroxamate unloaded secretion, no gene assigned.
- Fe(III)hydoxamate, unloaded [periplasm] + H+ [periplasm] => H+ [cytosol] + Fe(III)hydoxamate, unloaded [extracellular space]. Fe(III)hydroxamate unloaded secretion (extracellular), no gene assigned.
- ATP [cytosol] + H2O [cytosol] + Ferrichrome [periplasm] => ADP [cytosol] + Ferrichrome [cytosol] + H+ [cytosol] + Phosphate [cytosol]. Ferrichrome transport via ABC system (periplasm) (EC 3.6.3.34), encoded by (SEED_fig_6666666_289150_peg_1358 and SEED_fig_6666666_289150_peg_1360 and SEED_fig_6666666_289150_peg_2095) or (SEED_fig_6666666_289150_peg_1358 and SEED_fig_6666666_289150_peg_2095 and SEED_fig_6666666_289150_peg_2096).
- 2 Ferrichrome + Reduced FMN => 2 Fe2+ + 2 Ferrichrome minus Fe(III) + FMN + 2 H+ in the cytosol. Ferrichrome reductase, no gene assigned.
- Ferrichrome minus Fe(III) [cytosol] + H+ [periplasm] => H+ [cytosol] + Ferrichrome minus Fe(III) [periplasm]. Ferrichrome (minus Fe) secretion (to periplasm), no gene assigned.
- Ferrichrome minus Fe(III) [periplasm] + H+ [periplasm] => H+ [cytosol] + Ferrichrome minus Fe(III) [extracellular space]. Ferrichrome (minus Fe) secretion (to extracellular), no gene assigned.
- ATP [cytosol] + H2O [cytosol] + Fe-enterobactin [periplasm] => ADP [cytosol] + Fe-enterobactin [cytosol] + H+ [cytosol] + Phosphate [cytosol]. Fe-enterobactin transport via ABC system (periplasm) (EC 3.6.3.34), encoded by SEED_fig_6666666_289150_peg_2091 or (SEED_fig_6666666_289150_peg_2089 and SEED_fig_6666666_289150_peg_2091 and SEED_fig_6666666_289150_peg_79).
- 2 Fe-enterobactin + Reduced FMN => 2 Enterochelin + 2 Fe2+ + FMN + 2 H+ in the cytosol. Fe-enterobactin reduction (Fe(III)-unloading), no gene assigned.
- Enterochelin [periplasm] + H+ [periplasm] => H+ [cytosol] + Enterochelin [extracellular space]. Enterochelin transport (secretion periplasm), encoded by SEED_fig_6666666_289150_peg_1200.
- ATP [cytosol] + H2O [cytosol] + Ferroxamine [periplasm] => ADP [cytosol] + Ferroxamine [cytosol] + H+ [cytosol] + Phosphate [cytosol]. Ferroxamine transport via ABC system (periplasm), encoded by (SEED_fig_6666666_289150_peg_1358 and SEED_fig_6666666_289150_peg_1360 and SEED_fig_6666666_289150_peg_2095) or (SEED_fig_6666666_289150_peg_1358 and SEED_fig_6666666_289150_peg_2095 and SEED_fig_6666666_289150_peg_2096).
- 2 Ferroxamine + Reduced riboflavin => 2 Fe2+ + 2 Ferroxamine minus Fe(3) + 2 H+ + Riboflavin in the cytosol. Ferroxamine reductase, no gene assigned.
- Ferroxamine minus Fe(3) [cytosol] + H+ [periplasm] => H+ [cytosol] + Ferroxamine minus Fe(3) [periplasm]. Ferroxamine (minus Fe3) secretion (to periplasm), no gene assigned.
- Ferroxamine minus Fe(3) [periplasm] + H+ [periplasm] => H+ [cytosol] + Ferroxamine minus Fe(3) [extracellular space]. Ferroxamine (minus Fe3) secretion (to extracellular), no gene assigned.
- ATP [cytosol] + H2O [cytosol] + Magnesium [periplasm] => ADP [cytosol] + H+ [cytosol] + Magnesium [cytosol] + Phosphate [cytosol]. Magnesium (Mg+2) ABC transporter (ubtake, periplasm) (EC 3.6.3.2), encoded by SEED_fig_6666666_289150_peg_1181 or SEED_fig_6666666_289150_peg_671.
- Mn2+ [periplasm] => Mn2+ [cytosol]. Manganese transport in via permease (no H+), encoded by SEED_fig_6666666_289150_peg_3080.
- ATP [cytosol] + H2O [cytosol] + Mn2+ [periplasm] => ADP [cytosol] + H+ [cytosol] + Mn2+ [cytosol] + Phosphate [cytosol]. Manganese Mn2 transport via ABC system periplasm (EC 3.6.3.35), encoded by SEED_fig_6666666_289150_peg_1241.
- ATP [cytosol] + H2O [cytosol] + Molybdate [periplasm] => ADP [cytosol] + H+ [cytosol] + Molybdate [cytosol] + Phosphate [cytosol]. Molybdate transport via ABC system (periplasm) (EC 3.6.3.29), encoded by SEED_fig_6666666_289150_peg_2665 or SEED_fig_6666666_289150_peg_971 or SEED_fig_6666666_289150_peg_972 or (SEED_fig_6666666_289150_peg_2663 and SEED_fig_6666666_289150_peg_2665) or (SEED_fig_6666666_289150_peg_971 and SEED_fig_6666666_289150_peg_973) or (SEED_fig_6666666_289150_peg_2662 and SEED_fig_6666666_289150_peg_2663 and SEED_fig_6666666_289150_peg_2665) or (SEED_fig_6666666_289150_peg_2663 and SEED_fig_6666666_289150_peg_2664 and SEED_fig_6666666_289150_peg_2665) or (SEED_fig_6666666_289150_peg_2662 and SEED_fig_6666666_289150_peg_2663 and SEED_fig_6666666_289150_peg_2664 and SEED_fig_6666666_289150_peg_2665).
- Nitrous oxide [periplasm] <=> Nitrous oxide [cytosol]. Nitrious oxide transport (diffusion), spontaneous (no gene).
- 2 Sodium [cytosol] + 3 H+ [periplasm] => 3 H+ [cytosol] + 2 Sodium [periplasm]. Sodium proton antiporter (H:NA is 1.5) (periplasm), encoded by SEED_fig_6666666_289150_peg_633.
- Sodium [cytosol] + H+ [periplasm] => H+ [cytosol] + Sodium [periplasm]. Sodium transport out via proton antiport (cytoplasm to periplasm), encoded by SEED_fig_6666666_289150_peg_125 or SEED_fig_6666666_289150_peg_3184 or SEED_fig_6666666_289150_peg_732.
- Ammonium [periplasm] <=> Ammonium [cytosol]. Ammonia reversible transport (periplasm), spontaneous (no gene).
- ATP [cytosol] + H2O [cytosol] + Nickel [periplasm] => ADP [cytosol] + H+ [cytosol] + Nickel [cytosol] + Phosphate [cytosol]. Nickel transport via ABC system (uptake, periplasm) (EC 3.6.3.24), encoded by SEED_fig_6666666_289150_peg_3068.
- Nitrite [cytosol] + Nitrate [periplasm] => Nitrate [cytosol] + Nitrite [periplasm]. Nitrate transport in via nitrite antiport (periplasm), encoded by SEED_fig_6666666_289150_peg_3695.
- Nitric oxide [periplasm] <=> Nitric oxide [cytosol]. NO transport (diffusion), spontaneous (no gene).
- O2 [periplasm] <=> O2 [cytosol]. O2 transport via diffusion (periplasm), spontaneous (no gene).
- ATP [cytosol] + H2O [cytosol] + Phosphate [periplasm] => ADP [cytosol] + H+ [cytosol] + 2 Phosphate [cytosol]. Phosphate transport via ABC system (uptake, periplasm) (EC 3.6.3.27), encoded by SEED_fig_6666666_289150_peg_892 or SEED_fig_6666666_289150_peg_895.
- ATP [cytosol] + H2O [cytosol] + Salmochelin-S4-Fe-III [periplasm] => ADP [cytosol] + H+ [cytosol] + Phosphate [cytosol] + Salmochelin-S4-Fe-III [cytosol]. Salmochelin S4 Fe III transport via ABC system periplasm, encoded by SEED_fig_6666666_289150_peg_2091 or (SEED_fig_6666666_289150_peg_2089 and SEED_fig_6666666_289150_peg_2091 and SEED_fig_6666666_289150_peg_79) or (SEED_fig_6666666_289150_peg_1370 and SEED_fig_6666666_289150_peg_1372 and SEED_fig_6666666_289150_peg_2126 and SEED_fig_6666666_289150_peg_79).
- Reduced riboflavin + 2 Salmochelin-S4-Fe-III => 2 Fe2+ + 2 H+ + Riboflavin + 2 Salmochelin-S4 in the cytosol. Salmochelin S4 Fe III reduction Fe III unloading, no gene assigned.
- H+ [periplasm] + Salmochelin-S4 [periplasm] => H+ [cytosol] + Salmochelin-S4 [extracellular space]. Salmochelin S4 transport secretion periplasm, no gene assigned.
- H+ [periplasm] + Sulfate [periplasm] => H+ [cytosol] + Sulfate [cytosol]. Sulfate transport in via proton symport (periplasm to cytoplasm), encoded by SEED_fig_6666666_289150_peg_1040.
- ATP [cytosol] + H2O [cytosol] + Sulfate [periplasm] => ADP [cytosol] + H+ [cytosol] + Phosphate [cytosol] + Sulfate [cytosol]. Sulfate transport via ABC system (periplasm) (EC 3.6.3.25), encoded by SEED_fig_6666666_289150_peg_2665 or SEED_fig_6666666_289150_peg_43 or SEED_fig_6666666_289150_peg_971 or (SEED_fig_6666666_289150_peg_2663 and SEED_fig_6666666_289150_peg_2665) or (SEED_fig_6666666_289150_peg_43 and SEED_fig_6666666_289150_peg_44) or (SEED_fig_6666666_289150_peg_971 and SEED_fig_6666666_289150_peg_973) or (SEED_fig_6666666_289150_peg_2662 and SEED_fig_6666666_289150_peg_2663 and SEED_fig_6666666_289150_peg_2665) or (SEED_fig_6666666_289150_peg_2663 and SEED_fig_6666666_289150_peg_2664 and SEED_fig_6666666_289150_peg_2665) or (SEED_fig_6666666_289150_peg_2662 and SEED_fig_6666666_289150_peg_2663 and SEED_fig_6666666_289150_peg_2664 and SEED_fig_6666666_289150_peg_2665).
- ATP [cytosol] + H2O [cytosol] + Thiosulfate [periplasm] => ADP [cytosol] + H+ [cytosol] + Phosphate [cytosol] + Thiosulfate [cytosol]. Thiosulfate transport via ABC system (periplasm) (EC 3.6.3.25), encoded by SEED_fig_6666666_289150_peg_2665 or SEED_fig_6666666_289150_peg_43 or (SEED_fig_6666666_289150_peg_2663 and SEED_fig_6666666_289150_peg_2665) or (SEED_fig_6666666_289150_peg_2662 and SEED_fig_6666666_289150_peg_2663 and SEED_fig_6666666_289150_peg_2665) or (SEED_fig_6666666_289150_peg_2663 and SEED_fig_6666666_289150_peg_2664 and SEED_fig_6666666_289150_peg_2665) or (SEED_fig_6666666_289150_peg_2662 and SEED_fig_6666666_289150_peg_2663 and SEED_fig_6666666_289150_peg_2664 and SEED_fig_6666666_289150_peg_2665).
- Zinc [periplasm] => Zinc [cytosol]. Zinc transport in via permease (no H+), encoded by SEED_fig_6666666_289150_peg_3080.
- ATP [cytosol] + H2O [cytosol] + Zinc [periplasm] => ADP [cytosol] + H+ [cytosol] + Phosphate [cytosol] + Zinc [cytosol]. Zinc (Zn+2) transport via ABC system (periplasm) (EC 3.6.3.5), encoded by SEED_fig_6666666_289150_peg_750 or (SEED_fig_6666666_289150_peg_164 and SEED_fig_6666666_289150_peg_620) or (SEED_fig_6666666_289150_peg_1942 and SEED_fig_6666666_289150_peg_750) or (SEED_fig_6666666_289150_peg_2607 and SEED_fig_6666666_289150_peg_750) or (SEED_fig_6666666_289150_peg_1942 and SEED_fig_6666666_289150_peg_749 and SEED_fig_6666666_289150_peg_750).
- H+ [periplasm] + Potassium [periplasm] => H+ [cytosol] + Potassium [cytosol]. Potassium transport in via proton symport (periplasm), encoded by SEED_fig_6666666_289150_peg_532 or (SEED_fig_6666666_289150_peg_1464 and SEED_fig_6666666_289150_peg_532).
- Potassium [cytosol] + H+ [periplasm] => H+ [cytosol] + Potassium [periplasm]. Potassium transport out via proton antiport (periplasm), encoded by SEED_fig_6666666_289150_peg_1048 or SEED_fig_6666666_289150_peg_3184 or SEED_fig_6666666_289150_peg_3492 or SEED_fig_6666666_289150_peg_3493 or SEED_fig_6666666_289150_peg_732.